blankName (saracardoso/Metabolic_Models): Linoleate metabolism
Organism: Homo sapiens
29 reactions and 61 genes.

1. MAR02439, EC 1.13.11.45
   linoleate + O2 -> 11-HpODE  (cytosol)
   Evidence: PMID 11686005

2. MAR02440, EC 1.13.11.12, 1.13.11.33
   linoleate + O2 -> 13(S)-HPODE  (cytosol)
   Genes: ALOX15 or ALOX15B

3. MAR02441, EC 1.11.1.9
   13(S)-HPODE + H+ + NADPH -> 13(S)-HODE + H2O + NADP+  (cytosol)
   Genes: GPX7 or PRDX6 or GPX8 or GPX4 or GPX2 or GPX6 or GPX3 or GPX5 or GPX1

4. MAR02442
   13(S)-HPODE + H2O <-> 4-hydroperoxy-2-nonenal + nonanoic acid  (cytosol)
   Evidence: PMID 11408659, 11686005

5. MAR02453
   4-hydroperoxy-2-nonenal <-> 4-oxo-2-nonenal + H2O  (cytosol)
   Evidence: PMID 11408659, 11686005

6. MAR02451
   1-hydroperoxy-8-carboxyoctyl-3,4-epoxynon-(2E)-enyl-ether <-> 4-oxo-2-nonenal + azelaic acid + 3 H+  (cytosol)
   Evidence: PMID 11686005, 11408659

7. MAR02452
   1-hydroperoxy-8-carboxyoctyl-3,4-epoxynon-(2E)-enyl-ether <-> 3,4-epoxynonanal + azelaic acid + H+  (cytosol)
   Evidence: PMID 11686005, 11408659

8. MAR02454
   3,4-epoxynonanal <-> 4-hydroxy-2-nonenal  (cytosol)
   Evidence: PMID 11686005, 11408659

9. MAR02443
   13(S)-HPODE + ferricytochrome C + H+ <-> 13-oxy-radical-octadecadienoate + ferrocytochrome C + H2O  (cytosol)

10. MAR02445
   12,13-epoxylinoleic acid-radical <-> 13-oxy-radical-octadecadienoate  (cytosol)
   Evidence: PMID 11742529

11. MAR02447
   12,13-epoxy-9-alkoxy-(10E)-octadecenoate + ferricytochrome C + H2O <-> 12,13-epoxy-9-hydroperoxy-(10E)-octadecenoate + ferrocytochrome C + H+  (cytosol)

12. MAR02446
   12,13-epoxy-9-hydroperoxy-(10E)-octadecenoate + monodehydroascorbate <-> 12,13-epoxylinoleic acid-radical + ascorbate + O2  (cytosol)
   Evidence: PMID 11742529

13. MAR02455, EC 1.14.14.1
   H+ + linoleate + NADPH + O2 -> 9(10)-EpOME + H2O + NADP+  (cytosol)
   Genes: CYP3A43 or CYP2D6 or CYP3A5 or CYP2C18 or CYP2E1 or CYP2J2 or CYP19A1 or CYP1B1 or CYP2C9 or CYP2C8 or CYP1A1 or CYP1A2 or CYP4B1 or CYP2U1 or CYP3A4 or CYP3A7 or CYP2C19 or CYP2S1 or CYP4F11 or CYP4Z1 or CYP4F12 or CYP4X1 or CYP4F8 or CYP2B6 or CYP2F1 or CYP2A13 or CYP2A7 or CYP2A6

14. MAR02459, EC 3.3.2.9, 3.3.2.10
   9(10)-EpOME + H2O <-> 9,10-hydroxyoctadec-12(Z)-enoate  (cytosol)
   Genes: EPHX2 or EPHX1
   Evidence: PMID 10933884

15. MAR02463, EC 2.4.1.17
   10-hydroxy-octadec-(12Z)-enoate-9-beta-D-glucuronide + H+ + UDP <-> 9,10-hydroxyoctadec-12(Z)-enoate + UDP-glucuronate  (cytosol)
   Genes: UGT2B10 or UGT2A3 or UGT2B28 or UGT3A1 or UGT2B4 or UGT1A6 or UGT3A2 or UGT2B7 or UGT2A1 or UGT2B15 or UGT2B17 or UGT2B11 or UGT1A5 or UGT1A9 or UGT1A1 or UGT1A8 or UGT1A10 or UGT1A3 or UGT1A7 or UGT1A4
   Evidence: PMID 10933884

16. MAR02467, EC 2.4.1.17
   12,13-hydroxyoctadec-9(z)-enoate + UDP-glucuronate <-> 12-hydroxy-13-O-D-glucuronoside-octadec-(9Z)-enoate + H+ + UDP  (cytosol)
   Genes: UGT2B10 or UGT2A3 or UGT2B28 or UGT3A1 or UGT2B4 or UGT1A6 or UGT3A2 or UGT2B7 or UGT2A1 or UGT2B15 or UGT2B17 or UGT2B11 or UGT1A5 or UGT1A9 or UGT1A1 or UGT1A8 or UGT1A10 or UGT1A3 or UGT1A7 or UGT1A4
   Evidence: PMID 10933884

17. MAR02469, EC 2.4.1.17
   12,13-hydroxyoctadec-9(z)-enoate + UDP-glucuronate <-> 12-O-D-glucuronoside-13-hydroxyoctadec-(9Z)-enoate + H+ + UDP  (cytosol)
   Genes: UGT2B10 or UGT2A3 or UGT2B28 or UGT3A1 or UGT2B4 or UGT1A6 or UGT3A2 or UGT2B7 or UGT2A1 or UGT2B15 or UGT2B17 or UGT2B11 or UGT1A5 or UGT1A9 or UGT1A1 or UGT1A8 or UGT1A10 or UGT1A3 or UGT1A7 or UGT1A4
   Evidence: PMID 10933884

18. MAR02456, EC 1.14.14.1
   H+ + linoleate + NADPH + O2 -> 9(10)-EpOME + H2O + NADP+  (endoplasmic reticulum)
   Genes: CYP3A43 or CYP2D6 or CYP3A5 or CYP2C18 or CYP2E1 or CYP2J2 or CYP19A1 or CYP1B1 or CYP2C9 or CYP2C8 or CYP1A1 or CYP1A2 or CYP4B1 or CYP2U1 or CYP3A4 or CYP3A7 or CYP2C19 or CYP2S1 or CYP4F11 or CYP4Z1 or CYP4F12 or CYP4X1 or CYP4F8 or CYP2B6 or CYP2F1 or CYP2A13 or CYP2A7 or CYP2A6

19. MAR02460, EC 3.3.2.9, 3.3.2.10
   9(10)-EpOME + H2O <-> 9,10-hydroxyoctadec-12(Z)-enoate  (endoplasmic reticulum)
   Genes: EPHX2 or EPHX1
   Evidence: PMID 10933884

20. MAR02464, EC 2.4.1.17
   9,10-hydroxyoctadec-12(Z)-enoate + UDP-glucuronate -> 10-hydroxy-octadec-(12Z)-enoate-9-beta-D-glucuronide + H+ + UDP  (endoplasmic reticulum)
   Genes: UGT2B10 or UGT2A3 or UGT2B28 or UGT3A1 or UGT2B4 or UGT1A6 or UGT3A2 or UGT2B7 or UGT2A1 or UGT2B15 or UGT2B17 or UGT2B11 or UGT1A5 or UGT1A9 or UGT1A1 or UGT1A8 or UGT1A10 or UGT1A3 or UGT1A7 or UGT1A4
   Evidence: PMID 10933884

21. MAR02457, EC 1.14.14.1
   H+ + linoleate + NADPH + O2 -> 12(13)-EpOME + H2O + NADP+  (cytosol)
   Genes: CYP3A43 or CYP2D6 or CYP3A5 or CYP2C18 or CYP2E1 or CYP2J2 or CYP19A1 or CYP1B1 or CYP2C9 or CYP2C8 or CYP1A1 or CYP1A2 or CYP4B1 or CYP2U1 or CYP3A4 or CYP3A7 or CYP2C19 or CYP2S1 or CYP4F11 or CYP4Z1 or CYP4F12 or CYP4X1 or CYP4F8 or CYP2B6 or CYP2F1 or CYP2A13 or CYP2A7 or CYP2A6

22. MAR02465, EC 3.3.2.9, 3.3.2.10
   12(13)-EpOME + H2O <-> 12,13-hydroxyoctadec-9(z)-enoate  (cytosol)
   Genes: EPHX2 or EPHX1
   Evidence: PMID 10933884

23. MAR02458, EC 1.14.14.1
   H+ + linoleate + NADPH + O2 -> 12(13)-EpOME + H2O + NADP+  (endoplasmic reticulum)
   Genes: CYP3A43 or CYP2D6 or CYP3A5 or CYP2C18 or CYP2E1 or CYP2J2 or CYP19A1 or CYP1B1 or CYP2C9 or CYP2C8 or CYP1A1 or CYP1A2 or CYP4B1 or CYP2U1 or CYP3A4 or CYP3A7 or CYP2C19 or CYP2S1 or CYP4F11 or CYP4Z1 or CYP4F12 or CYP4X1 or CYP4F8 or CYP2B6 or CYP2F1 or CYP2A13 or CYP2A7 or CYP2A6

24. MAR02466, EC 3.3.2.9, 3.3.2.10
   12(13)-EpOME + H2O <-> 12,13-hydroxyoctadec-9(z)-enoate  (endoplasmic reticulum)
   Genes: EPHX2 or EPHX1
   Evidence: PMID 10933884

25. MAR02468, EC 2.4.1.17
   12,13-hydroxyoctadec-9(z)-enoate + UDP-glucuronate -> 12-hydroxy-13-O-D-glucuronoside-octadec-(9Z)-enoate + H+ + UDP  (endoplasmic reticulum)
   Genes: UGT2B10 or UGT2A3 or UGT2B28 or UGT3A1 or UGT2B4 or UGT1A6 or UGT3A2 or UGT2B7 or UGT2A1 or UGT2B15 or UGT2B17 or UGT2B11 or UGT1A5 or UGT1A9 or UGT1A1 or UGT1A8 or UGT1A10 or UGT1A3 or UGT1A7 or UGT1A4
   Evidence: PMID 10933884

26. MAR02470, EC 2.4.1.17
   12,13-hydroxyoctadec-9(z)-enoate + UDP-glucuronate -> 12-O-D-glucuronoside-13-hydroxyoctadec-(9Z)-enoate + H+ + UDP  (endoplasmic reticulum)
   Genes: UGT2B10 or UGT2A3 or UGT2B28 or UGT3A1 or UGT2B4 or UGT1A6 or UGT3A2 or UGT2B7 or UGT2A1 or UGT2B15 or UGT2B17 or UGT2B11 or UGT1A5 or UGT1A9 or UGT1A1 or UGT1A8 or UGT1A10 or UGT1A3 or UGT1A7 or UGT1A4
   Evidence: PMID 10933884

27. MAR02449
   12,13-epoxy-9-alkoxy-(10E)-octadecenoate + H2O -> 9,10-12,13-diepoxy-octadecanoate + hydroxide  (cytosol)
   Evidence: PMID 11686005, 11408659

28. MAR02450
   9,10-12,13-diepoxy-octadecanoate + O2 -> 1-hydroperoxy-8-carboxyoctyl-3,4-epoxynon-(2E)-enyl-ether  (cytosol)
   Evidence: PMID 11686005, 11408659

29. RE3410C, EC 4.2.1.17
   9,10-12,13-diepoxy-octadecanoate -> 12,13-epoxy-9-alkoxy-(10E)-octadecenoate + H+  (cytosol)
   Evidence: PMID 11408659, 11686005

Genes: ALOX15, ALOX15B, GPX7, PRDX6, GPX8, GPX4, GPX2, GPX6, GPX3, GPX5, GPX1, CYP3A43, CYP2D6, CYP3A5, CYP2C18, CYP2E1, CYP2J2, CYP19A1, CYP1B1, CYP2C9, CYP2C8, CYP1A1, CYP1A2, CYP4B1, CYP2U1, CYP3A4, CYP3A7, CYP2C19, CYP2S1, CYP4F11, CYP4Z1, CYP4F12, CYP4X1, CYP4F8, CYP2B6, CYP2F1, CYP2A13, CYP2A7, CYP2A6, EPHX2, EPHX1, UGT2B10, UGT2A3, UGT2B28, UGT3A1, UGT2B4, UGT1A6, UGT3A2, UGT2B7, UGT2A1, UGT2B15, UGT2B17, UGT2B11, UGT1A5, UGT1A9, UGT1A1, UGT1A8, UGT1A10, UGT1A3, UGT1A7, UGT1A4